One subsystem of Roseibacterium-elongatum (paromita98/RECONSTRUCTION-OF-GENOME-SCALE-METABOLIC-MODEL), a genome-scale metabolic model of Roseicyclus elongatus: 14 reactions and 4 genes.

1. Ribulose Phosphate 3 Epimerase, EC 5.1.3.1
   L-ribulose-5-phosphate <-> L-Xylulose 5-phosphate  (cytosol)
   Genes: NZ_CP004372_1_409752_410360

2. D-ribose-5-phosphate aldose-ketose-isomerase, EC 5.3.1.6
   ribose-5-phosphate <-> D-Ribulose5-phosphate  (cytosol)
   Genes: NZ_CP004372_1_83838_83062
   MetaNetX MNXR106809

3. D-Ribulose-5-phosphate 3-epimerase, EC 5.1.3.1
   D-Ribulose5-phosphate <-> D-Xylulose5-phosphate  (cytosol)
   Genes: NZ_CP004372_1_409752_410360
   KEGG R01529; MetaNetX MNXR104083

4. D-Fructose 6-phosphate:D-glyceraldehyde-3-phosphate glycolaldehyde transferase, EC 2.2.1.1
   D-fructose-6-phosphate + Glyceraldehyde3-phosphate <-> D-Xylulose5-phosphate + D-Erythrose4-phosphate  (cytosol)
   Genes: NZ_CP004372_1_2388021_2386009
   KEGG R01067; MetaNetX MNXR106812

5. Sedoheptulose-7-phosphate:D-glyceraldehyde-3-phosphate glycolaldehyde transferase, EC 2.2.1.1
   Glyceraldehyde3-phosphate + Sedoheptulose7-phosphate <-> ribose-5-phosphate + D-Xylulose5-phosphate  (cytosol)
   Genes: NZ_CP004372_1_2388021_2386009
   MetaNetX MNXR107105

6. sedoheptulose-7-phosphate:D-glyceraldehyde-3-phosphate glycolaldehydetransferase, EC 2.2.1.1
   ribose-5-phosphate + Aminofructose 6-phosphate <-> Sedoheptulose7-phosphate + Iminoerythrose 4-phosphate  (cytosol)
   Genes: NZ_CP004372_1_2388021_2386009
   MetaNetX MNXR110376

7. sedoheptulose-7-phosphate:D-glyceraldehyde-3-phosphate glyceronetransferase, EC 2.2.1.2
   Glyceraldehyde3-phosphate + Sedoheptulose7-phosphate <-> D-fructose-6-phosphate + D-Erythrose4-phosphate  (cytosol)
   Genes: NZ_CP004372_1_1852262_1851612
   KEGG R08575; MetaNetX MNXR112107

8. beta-D-Fructose 6-phosphate:D-glyceraldehyde-3-phosphate glycolaldehyde transferase, EC 2.2.1.1
   Glyceraldehyde3-phosphate + 6-O-phosphonato-beta-D-fructofuranose <-> D-Xylulose5-phosphate + D-Erythrose4-phosphate  (cytosol)
   Genes: NZ_CP004372_1_2388021_2386009

9. D-xylulose-5-phosphate:thiamin diphosphate glycolaldehydetransferase, EC 2.2.1.1
   TPP + D-Xylulose5-phosphate <-> Glyceraldehyde3-phosphate + 2-(1,2-Dihydroxyethyl)-TPP  (cytosol)
   Genes: NZ_CP004372_1_2388021_2386009
   KEGG R06861; MetaNetX MNXR110598

10. Sedoheptulose-7-phosphate:D-glyceraldehyde-3-phosphate glycolaldehyde transferase, EC 2.2.1.1
   Glyceraldehyde3-phosphate + Sedoheptulose7-phosphate <-> D-Xylulose5-phosphate + alpha-D-Ribose 5-phosphate  (cytosol)
   Genes: NZ_CP004372_1_2388021_2386009

11. D-ribose-5-phosphate aldose-ketose-isomerase, EC 5.3.1.6
   alpha-D-Ribose 5-phosphate <-> D-Ribulose5-phosphate  (cytosol)
   Genes: NZ_CP004372_1_83838_83062

12. sedoheptulose-7-phosphate:D-glyceraldehyde-3-phosphate glycolaldehydetransferase, EC 2.2.1.1
   Aminofructose 6-phosphate + alpha-D-Ribose 5-phosphate <-> Sedoheptulose7-phosphate + Iminoerythrose 4-phosphate  (cytosol)
   Genes: NZ_CP004372_1_2388021_2386009

13. D-Sedoheptulose-7-phosphate:thiamin diphosphate glycolaldehydetransferase, EC 2.2.1.1
   TPP + Sedoheptulose7-phosphate <-> ribose-5-phosphate + 2-(1,2-Dihydroxyethyl)-TPP  (cytosol)
   Genes: NZ_CP004372_1_2388021_2386009
   MetaNetX MNXR110600

14. D-Sedoheptulose-7-phosphate:thiamin diphosphate glycolaldehydetransferase, EC 2.2.1.1
   TPP + Sedoheptulose7-phosphate <-> 2-(1,2-Dihydroxyethyl)-TPP + alpha-D-Ribose 5-phosphate  (cytosol)
   Genes: NZ_CP004372_1_2388021_2386009

Subsystem: pentose phosphate pathway (non-oxidative branch)